Alanine and Aspartate Metabolism in an organism or community that the file does not name
Subsystem of SRR9275126.asm1 (Gibbons-Lab/2021_microbiome_course_data), a genome-scale metabolic model of an organism or community that the file does not name. It holds 9 reactions and 15 genes.
The model file names no subsystems; reactions are grouped by the subsystem or pathway that their identifiers have in BiGG, VMH, KEGG or MetaCyc, so a group may be only a fragment of its pathway.

- L-Alanine <=> D-Alanine in the cytosol. Alanine racemase (EC 5.1.1.1), encoded by k141_28_105 or k141_70_21. Rhea 20249, 20250; KEGG R00401; MetaNetX MNXR95693.
- 2-Oxoglutarate + L-Alanine <=> L-Glutamate + Pyruvate in the cytosol. L-alanine transaminase (EC 2.6.1.2), encoded by k141_111_330 or k141_18_47 or k141_54_82. Rhea 19453, 19454; KEGG R00258; MetaNetX MNXR95698.
- 2-Oxoglutarate + L-Aspartate <=> L-Glutamate + Oxaloacetate in the cytosol. Aspartate transaminase (EC 2.6.1.1), encoded by k141_111_330 or k141_18_47 or k141_39_11 or k141_54_82 or k141_63_29 or k141_66_24. Rhea 21824, 21825; KEGG R00355; MetaNetX MNXR96079.
- L-Asparagine + H2O => L-Aspartate + Ammonium in the periplasm. L-asparaginase (EC 3.5.1.1, 3.5.1.38, 3.5.5.4), encoded by k141_114_78 or k141_132_13. Rhea 21016, 21017; KEGG R00485; MetaNetX MNXR96056.
- L-Asparagine + H2O => L-Aspartate + Ammonium in the cytosol. L-asparaginase (EC 3.5.1.1, 3.5.1.38, 3.5.5.4), encoded by k141_114_78 or k141_122_145 or k141_132_13. Rhea 21016, 21017; KEGG R00485; MetaNetX MNXR96056.
- L-Aspartate + ATP + L-Glutamine + H2O => AMP + L-Asparagine + L-Glutamate + H+ + Diphosphate in the cytosol. Asparagine synthase (glutamine-hydrolysing) (EC 6.3.5.4), encoded by k141_114_50 or k141_122_145. Rhea 12228, 12229; KEGG R00578; MetaNetX MNXR96059.
- L-Aspartate + ATP + Ammonium => AMP + L-Asparagine + H+ + Diphosphate in the cytosol. Asparagine synthetase (EC 6.3.1.1, 6.3.5.4), encoded by k141_114_50 or k141_132_13 or k141_92_10. Rhea 11372, 11373; KEGG R00483; MetaNetX MNXR96060.
- L-Aspartate + H2O + O2 => Hydrogen peroxide + Ammonium + Oxaloacetate in the cytosol. L-aspartate oxidase (EC 1.4.3.16, 1.4.3.2), encoded by k141_19_48. Rhea 19025, 19026; KEGG R00357; MetaNetX MNXR96088.
- L-Aspartate => Fumarate + Ammonium in the cytosol. L-aspartase (EC 4.3.1.1), encoded by k141_132_15. Rhea 16601, 16602; KEGG R00490; MetaNetX MNXR96099.